One subsystem of Path2Models BMID000000140352, a genome-scale metabolic model of Dictyoglomus turgidum (strain Z-1310 / DSM 6724): 2 reactions and 2 genes.
The model assigns no subsystems; reactions are grouped by the KEGG pathway of their KEGG reaction, so a group may be only a fragment of its pathway. Arrows are two-way because the pipeline did not curate directions.

reaction | equation | compartment | EC | gene rule | PMID
L-tyrosine:2-oxoglutarate aminotransferase | 2-oxoglutarate + L-tyrosine zwitterion <-> 3-(4-hydroxyphenyl)pyruvate + L-glutamate | intracellular | 2.6.1.1, 2.6.1.5, 2.6.1.57, 2.6.1.9 | Dtur_1122 or MetaCyc_GH4F_871_MONOMER | -
L-Tyrosine:oxygen oxidoreductase (deaminating) | H(+) + H2O + dioxygen + L-tyrosine zwitterion <-> H(+) + NH4(+) + 3-(4-hydroxyphenyl)pyruvate + hydrogen peroxide | intracellular | 1.4.3.2 | Dtur_1122 | -

Subsystem: Isoquinoline alkaloid biosynthesis